One subsystem of AGORA2 Escherichia coli KTE157, a genome-scale metabolic model of Escherichia coli KTE157, version 2.01: 24 reactions and 43 genes.

1. O3-Acetyl-L-serine acetate-lyase (adding 3,4-dihydroxypyridin-1-yl)
   3,4-Dihydroxypyridine + O-Acetyl-L-serine <=> 3-(3,4-Dihydroxypyridin-1-yl)-L-alanine + Acetate + 2 H+  (cytosol)
   Genes: WP_000066002.1 or WKC_RS09550

2. aspartate kinase, irreversible
   L-aspartate + ATP => 4-Phospho-L-aspartate + ADP  (cytosol)
   Genes: 1169394.3.4168.peg or 1169394.3.4257.peg or 1169394.3.4723.peg

3. aspartate-semialdehyde dehydrogenase, EC 1.2.1.11
   L-Aspartate 4-semialdehyde + NADP+ + phosphate <=> 4-Phospho-L-aspartate + H+ + NADPH  (cytosol)
   Genes: 1169394.3.2399_2.peg or 1169394.3.3578_2.peg

4. Choline sulfate sulfohydrolase, EC 3.1.6.6
   Choline sulfate + H2O => Choline + H+ + sulfate  (cytosol)
   Genes: WKC_RS05655

5. choline dehydrogenase, EC 1.1.1.-, 1.1.1.1
   Choline + NAD+ => betaine aldehyde + H+ + NADH  (cytosol)
   Genes: WKC_RS22585 or (WKC_RS16820 or WKC_RS22290 or WKC_RS17945 or WP_001350789.1 or WKC_RS02295 or WP_000135343.1 or WP_001058819.1 or WKC_RS06150 or WKC_RS20570 or WP_001538461.1)

6. betaine-aldehyde dehydrogenase, EC 1.2.1.8
   betaine aldehyde + H2O + NAD+ => glycine betaine + 2 H+ + NADH  (cytosol)
   Genes: WKC_RS22580

7. betaine-aldehyde dehydrogenase, EC 1.2.1.8
   betaine aldehyde + H2O + NADP+ => glycine betaine + 2 H+ + NADPH  (cytosol)
   Genes: WKC_RS22580

8. homoserine dehydrogenase (NADH), EC 1.1.1.3
   L-homoserine + NAD+ <=> L-Aspartate 4-semialdehyde + H+ + NADH  (cytosol)
   Genes: 1169394.3.4168_1.peg or 1169394.3.4723_1.peg

9. homoserine dehydrogenase (NADPH), EC 1.1.1.3
   L-homoserine + NADP+ <=> L-Aspartate 4-semialdehyde + H+ + NADPH  (cytosol)
   Genes: 1169394.3.4168.peg or 1169394.3.4723.peg

10. homoserine kinase, EC 2.7.1.39
   ATP + L-homoserine => ADP + H+ + O-phosphonato-L-homoserine(2-)  (cytosol)
   Genes: 1169394.3.4724_6.peg

11. Threonine Synthase, EC 4.2.3.1
   H2O + O-phosphonato-L-homoserine(2-) => phosphate + L-threonine  (cytosol)
   Genes: 1169394.3.4725.peg

12. Threonine aldolase
   L-threonine => Acetaldehyde + Glycine  (cytosol)
   Genes: 1169394.3.877.peg

13. glycine-cleavage complex, EC 1.4.4.2
   Glycine + H+ + Lipoylprotein => S-Aminomethyldihydrolipoylprotein + CO2  (cytosol)
   Genes: WKC_RS09930

14. glycine cleavage complex, EC 2.1.2.10
   S-Aminomethyldihydrolipoylprotein + 5,6,7,8-Tetrahydrofolate => Dihydrolipolprotein + 5,10-Methylenetetrahydrofolate + Ammonium  (cytosol)
   Genes: (WKC_RS09925 and WKC_RS09920) or (WP_001028626.1 or WKC_RS11850)

15. glycine-cleavage complex, EC 1.8.1.4
   Dihydrolipolprotein + NAD+ => H+ + Lipoylprotein + NADH  (cytosol)
   Genes: WKC_RS23705 or (WKC_RS09925 and WKC_RS09930) or unknown genes and WKC_RS09925)

16. Glycine Hydroxymethyltransferase, Reversible, EC 2.1.2.1
   L-serine + 5,6,7,8-Tetrahydrofolate <=> Glycine + H2O + 5,10-Methylenetetrahydrofolate  (cytosol)
   Genes: 1169394.3.2594.peg

17. glycine C-acetyltransferase, EC 2.3.1.29
   Acetyl-CoA + Glycine <=> L-2-amino-3-oxobutanoic acid + CoA  (cytosol)
   Genes: 1169394.3.3062_5.peg or 1169394.3.3785_4.peg

18. L-threonine dehydrogenase, EC 1.1.1.103
   NAD+ + L-threonine => L-2-amino-3-oxobutanoic acid + H+ + NADH  (cytosol)
   Genes: 1169394.3.3784.peg

19. L-Threonine Deaminase, EC 4.3.1.19
   L-threonine => 2-Oxobutanoate + Ammonium  (cytosol)
   Genes: 1169394.3.3207_2.peg or 1169394.3.3933_3.peg

20. O-carbamoyl-L-serine ammonia-lyase (decarboxylating; pyruvate-forming)
   H2O + H+ + O-Carbamoyl-L-serine <=> CO2 + 2 Ammonium + Pyruvate  (cytosol)
   Genes: WP_000626404.1

21. 3-Phospho-D-glycerateNAD+ 2-oxidoreductase, EC 1.1.1.95
   3-Phospho-D-glycerate + NAD+ <=> 3-phosphonatooxypyruvate(3-) + H+ + NADH  (cytosol)
   Genes: 1169394.3.2874.peg

22. Phosphoserine Transaminase, EC 2.6.1.52
   3-phosphonatooxypyruvate(3-) + L-glutamate => 2-Oxoglutarate + O-Phospho-L-serine  (cytosol)
   Genes: 1169394.3.914_2.peg

23. Phosphoserine Phosphatase (L-Serine), EC 3.1.3.3
   H2O + O-Phospho-L-serine => phosphate + L-serine  (cytosol)
   Genes: 1169394.3.4704_4.peg

24. d_Serine deaminase, EC 4.3.1.18
   D-serine => Ammonium + Pyruvate  (cytosol)
   Genes: WP_001539266.1 or WKC_RS12400

Genes: WP_000066002.1, WKC_RS09550, 1169394.3.2399_2.peg, 1169394.3.3578_2.peg, 1169394.3.4168.peg, 1169394.3.4257.peg, 1169394.3.4723.peg, WKC_RS22580, WKC_RS22585, WKC_RS16820, WKC_RS22290, WKC_RS17945, WP_001350789.1, WKC_RS02295, WP_000135343.1, WP_001058819.1, WKC_RS06150, WKC_RS20570, WP_001538461.1, WKC_RS05655, WKC_RS09930, WKC_RS09925, WKC_RS09920, WP_001028626.1, WKC_RS11850, WKC_RS23705, 1169394.3.2594.peg, 1169394.3.3062_5.peg, 1169394.3.3785_4.peg, 1169394.3.4168_1.peg, 1169394.3.4723_1.peg, 1169394.3.4724_6.peg, WP_000626404.1, 1169394.3.2874.peg, 1169394.3.914_2.peg, 1169394.3.4704_4.peg, WP_001539266.1, WKC_RS12400, 1169394.3.877.peg, 1169394.3.3784.peg, 1169394.3.3207_2.peg, 1169394.3.3933_3.peg, 1169394.3.4725.peg

Subsystem: Glycine, serine, alanine, and threonine metabolism